Beta-alanine metabolism in Acinetobacter baumannii ZWS1219
Subsystem of AGORA2 Acinetobacter baumannii ZWS1219, a genome-scale metabolic model of Acinetobacter baumannii ZWS1219, version 2.01. It holds 5 reactions and 11 genes.

1. Aminobutyraldehyde Dehydrogenase (ABUTD), EC 1.2.1.-, 1.2.1.19, 1.2.1.3
   4-Aminobutanal + H2O + NAD+ → 4-Aminobutanoate + 2 H+ + NADH  (cytosol)
   Genes: (B837_RS32355 or B837_RS24760 or B837_RS26735 or B837_RS29560 or B837_RS37060 or B837_RS32120 or B837_RS30780 or B837_RS21870) or B837_RS37660

2. 4-Aminobutyraldehyde:nad[c]+ oxidoreductase (ABUTR), EC 1.2.1.3
   4-Aminobutanal + H2O + NADP+ ⇌ 4-Aminobutanoate + 2 H+ + NADPH  (cytosol)
   Genes: B837_RS32355 or B837_RS24760 or B837_RS26735 or B837_RS29560 or B837_RS37060 or B837_RS32120 or B837_RS30780 or B837_RS21870

3. Aspartate 1-Decarboxylase (ASP1DC), EC 4.1.1.11, 4.1.1.15
   L-aspartate + H+ → beta-alanine + CO2  (cytosol)
   Genes: 1224141.3.842.peg

4. B-alanine-pyruvate aminotransferase (APATr), EC 2.6.1.18
   beta-alanine + Pyruvate ⇌ L-alanine + 3-oxopropanoate  (cytosol)
   Genes: B837_RS37330

5. Beta-Aminopropion Aldehyde:NAD+ Oxidoreductase (BAMPPALDOX)
   beta-Aminopropion aldehyde + H2O + NAD+ → beta-alanine + 2 H+ + NADH  (cytosol)
   Genes: B837_RS32120 or B837_RS37060 or B837_RS29560 or B837_RS21870 or B837_RS30780 or B837_RS32355 or B837_RS26735 or B837_RS24760